Microbial metabolism in diverse environments - Sphingobium sp. RAC03 (part 1 of 3)
KEGG pathway sphr01120
Organism: Sphingobium sp. RAC03 (Prokaryotes > Bacteria > Alphaproteobacteria > Sphingobium)
The steps and any description are KEGG's general ones. This genome's genes are matched to them by orthology.
Class: Pathway map

Ectoine biosynthesis, aspartate => ectoine (module M00033, complete in this genome)
(1) L-Aspartate <=> 4-Phospho-L-aspartate. ATP + L-Aspartate <=> ADP + 4-Phospho-L-aspartate (R00480, EC 2.7.2.4). Catalysed by aspartate kinase: BSY17_1171, BSY17_742.
(2) 4-Phospho-L-aspartate <=> L-Aspartate 4-semialdehyde. L-Aspartate 4-semialdehyde + Orthophosphate + NADP+ <=> 4-Phospho-L-aspartate + NADPH + H+ (R02291, EC 1.2.1.11). Catalysed by aspartate-semialdehyde dehydrogenase: asd (BSY17_2965).
(3) L-Aspartate 4-semialdehyde <=> L-2,4-Diaminobutanoate. L-Glutamate + L-Aspartate 4-semialdehyde <=> 2-Oxoglutarate + L-2,4-Diaminobutanoate (R06977, EC 2.6.1.76). Catalysed by diaminobutyrate-2-oxoglutarate transaminase: ectB (BSY17_1174).
(4) L-2,4-Diaminobutanoate <=> N(gamma)-Acetyldiaminobutyrate. L-2,4-Diaminobutanoate + Acetyl-CoA <=> N(gamma)-Acetyldiaminobutyrate + CoA (R06978, EC 2.3.1.178). Catalysed by L-2,4-diaminobutyric acid acetyltransferase: ectA (BSY17_1175).
(5) N(gamma)-Acetyldiaminobutyrate <=> Ectoine. N(gamma)-Acetyldiaminobutyrate <=> H2O + Ectoine (R06979, EC 4.2.1.108). Catalysed by L-ectoine synthase: BSY17_1173.

Pentose phosphate pathway, non-oxidative phase, fructose-6P => ribose-5P (module M00007, complete in this genome)
(1) D-Fructose 6-phosphate + D-Glyceraldehyde 3-phosphate <=> D-Erythrose 4-phosphate + D-Xylulose 5-phosphate (R01067, EC 2.2.1.1). Catalysed by transketolase: tkt (BSY17_179).
(2) D-Erythrose 4-phosphate + D-Fructose 6-phosphate <=> Sedoheptulose 7-phosphate + D-Glyceraldehyde 3-phosphate. Sedoheptulose 7-phosphate + D-Glyceraldehyde 3-phosphate <=> D-Erythrose 4-phosphate + D-Fructose 6-phosphate (R08575, EC 2.2.1.2). Catalysed by transaldolase: fsa (BSY17_2074).
(3) Sedoheptulose 7-phosphate + D-Glyceraldehyde 3-phosphate <=> D-Ribose 5-phosphate + D-Xylulose 5-phosphate (R01641, EC 2.2.1.1). Catalysed by transketolase: tkt.
(4) D-Xylulose 5-phosphate <=> D-Ribulose 5-phosphate. D-Ribulose 5-phosphate <=> D-Xylulose 5-phosphate (R01529, EC 5.1.3.1). Catalysed by ribulose-phosphate 3-epimerase: rpe (BSY17_1130).
(5) D-Ribulose 5-phosphate <=> D-Ribose 5-phosphate. D-Ribose 5-phosphate <=> D-Ribulose 5-phosphate (R01056, EC 5.3.1.6). Catalysed by ribose 5-phosphate isomerase B: rpiB (BSY17_615).

Entner-Doudoroff pathway, glucose-6P => glyceraldehyde-3P + pyruvate (module M00008, complete in this genome)
(1) beta-D-Glucose 6-phosphate <=> D-Glucono-1,5-lactone 6-phosphate. beta-D-Glucose 6-phosphate + NADP+ <=> D-Glucono-1,5-lactone 6-phosphate + NADPH + H+ (R02736, EC 1.1.1.363, 1.1.1.49). Catalysed by glucose-6-phosphate 1-dehydrogenase: zwf (BSY17_2461).
(2) D-Glucono-1,5-lactone 6-phosphate <=> 6-Phospho-D-gluconate. D-Glucono-1,5-lactone 6-phosphate + H2O <=> 6-Phospho-D-gluconate (R02035, EC 3.1.1.31). Catalysed by 6-phosphogluconolactonase: BSY17_2690.
(3) 6-Phospho-D-gluconate <=> 2-Dehydro-3-deoxy-6-phospho-D-gluconate. 6-Phospho-D-gluconate <=> 2-Dehydro-3-deoxy-6-phospho-D-gluconate + H2O (R02036, EC 4.2.1.12). Catalysed by phosphogluconate dehydratase: edd (BSY17_2460).
(4) 2-Dehydro-3-deoxy-6-phospho-D-gluconate <=> D-Glyceraldehyde 3-phosphate + Pyruvate (R05605, EC 4.1.2.14). Catalysed by 2-dehydro-3-deoxyphosphogluconate aldolase / (4S)-4-hydroxy-2-oxoglutarate aldolase: eda (BSY17_2458).

Catechol ortho-cleavage, catechol => 3-oxoadipate (module M00568, complete in this genome)
(1) Catechol <=> cis,cis-Muconate. Catechol + Oxygen <=> cis,cis-Muconate (R00817, EC 1.13.11.1). Catalysed by catechol 1,2-dioxygenase: BSY17_108.
(2) cis,cis-Muconate <=> (S)-5-Oxo-2,5-dihydrofuran-2-acetate (R06989, EC 5.5.1.1). Catalysed by muconate cycloisomerase: BSY17_110.
(3) (S)-5-Oxo-2,5-dihydrofuran-2-acetate <=> 2-Oxo-2,3-dihydrofuran-5-acetate (R06990, EC 5.3.3.4). Catalysed by muconolactone D-isomerase: catC (BSY17_109).
(4) 2-Oxo-2,3-dihydrofuran-5-acetate <=> 3-Oxoadipate. 2-Oxo-2,3-dihydrofuran-5-acetate + H2O <=> 3-Oxoadipate (R02991, EC 3.1.1.24). Catalysed by 3-oxoadipate enol-lactonase: BSY17_101.

Assimilatory nitrate reduction, nitrate => ammonia (module M00531, complete in this genome)
(1) Nitrate <=> Nitrite. Nitrite + Acceptor + H2O <=> Nitrate + Reduced acceptor (R00798, EC 1.7.99.-). Catalysed by assimilatory nitrate reductase catalytic subunit: BSY17_1025, BSY17_2123.
(2) Nitrite <=> Ammonia. Ammonia + 3 NAD+ + 2 H2O <=> Nitrite + 3 NADH + 3 H+ (R00787, EC 1.7.1.4). Catalysed by nitrite reductase [NAD(P)H] small subunit: nirD (BSY17_1026); nitrite reductase [NAD(P)H] large subunit: nirB (BSY17_1027). Alternatively: Ammonia + 3 NADP+ + 2 H2O <=> Nitrite + 3 NADPH + 3 H+ (R00789, EC 1.7.1.4). Catalysed by nitrite reductase [NAD(P)H] small subunit: nirD; nitrite reductase [NAD(P)H] large subunit: nirB.

CAM (Crassulacean acid metabolism), light (module M00169, complete in this genome)
(1) (S)-Malate <=> Pyruvate + CO2. (S)-Malate + NADP+ <=> Pyruvate + CO2 + NADPH + H+ (R00216, EC 1.1.1.40). Catalysed by malate dehydrogenase (oxaloacetate-decarboxylating)(NADP+): BSY17_1463, BSY17_595.
(2) Pyruvate <=> Phosphoenolpyruvate. ATP + Pyruvate + Orthophosphate <=> AMP + Phosphoenolpyruvate + Diphosphate (R00206, EC 2.7.9.1). Catalysed by pyruvate, orthophosphate dikinase: ppdK (BSY17_2897).

Reductive pentose phosphate cycle (Calvin cycle) (module M00165, partly present)
(1) CO2 + D-Ribulose 1,5-bisphosphate <=> 3-Phospho-D-glycerate. Reaction R00024. No gene is listed for this step.
(2) 3-Phospho-D-glycerate <=> 3-Phospho-D-glyceroyl phosphate. ATP + 3-Phospho-D-glycerate <=> ADP + 3-Phospho-D-glyceroyl phosphate (R01512, EC 2.7.2.3). Catalysed by phosphoglycerate kinase: BSY17_177.
(3) 3-Phospho-D-glyceroyl phosphate <=> D-Glyceraldehyde 3-phosphate. D-Glyceraldehyde 3-phosphate + Orthophosphate + NAD+ <=> 3-Phospho-D-glyceroyl phosphate + NADH + H+ (R01061, EC 1.2.1.12). Catalysed by glyceraldehyde 3-phosphate dehydrogenase (phosphorylating): gap (BSY17_178).
(4) D-Glyceraldehyde 3-phosphate <=> Glycerone phosphate (R01015, EC 5.3.1.1). Catalysed by triosephosphate isomerase (TIM): tpiA (BSY17_2775).
(5) D-Glyceraldehyde 3-phosphate + Glycerone phosphate <=> D-Fructose 1,6-bisphosphate. D-Fructose 1,6-bisphosphate <=> Glycerone phosphate + D-Glyceraldehyde 3-phosphate (R01068, EC 4.1.2.13). Catalysed by fructose-bisphosphate aldolase, class I: BSY17_176.
(6) D-Fructose 1,6-bisphosphate <=> D-Fructose 6-phosphate. D-Fructose 1,6-bisphosphate + H2O <=> D-Fructose 6-phosphate + Orthophosphate (R00762, EC 3.1.3.11). Catalysed by fructose-1,6-bisphosphatase I: BSY17_799; fructose-1,6-bisphosphatase II / sedoheptulose-1,7-bisphosphatase: glpX (BSY17_1848).
(7) D-Fructose 6-phosphate + D-Glyceraldehyde 3-phosphate <=> D-Erythrose 4-phosphate + D-Xylulose 5-phosphate. Reaction R01067 (tkt), as in step 1 of module M00007.
(8) D-Erythrose 4-phosphate + Glycerone phosphate <=> Sedoheptulose 1,7-bisphosphate. Sedoheptulose 1,7-bisphosphate <=> Glycerone phosphate + D-Erythrose 4-phosphate (R01829, EC 4.1.2.13). Catalysed by fructose-bisphosphate aldolase, class I: BSY17_176.
(9) From the product of step 7: D-Erythrose 4-phosphate + D-Fructose 6-phosphate <=> Sedoheptulose 7-phosphate + D-Glyceraldehyde 3-phosphate. Reaction R08575 (fsa), as in step 2 of module M00007.
(10) From the product of step 8: Sedoheptulose 1,7-bisphosphate <=> Sedoheptulose 7-phosphate. Sedoheptulose 1,7-bisphosphate + H2O <=> Sedoheptulose 7-phosphate + Orthophosphate (R01845, EC 3.1.3.11, 3.1.3.37). Catalysed by fructose-1,6-bisphosphatase II / sedoheptulose-1,7-bisphosphatase: glpX.
(11) Sedoheptulose 7-phosphate + D-Glyceraldehyde 3-phosphate <=> D-Ribose 5-phosphate + D-Xylulose 5-phosphate. Reaction R01641 (tkt), as in step 3 of module M00007.
(12) D-Ribose 5-phosphate <=> D-Ribulose 5-phosphate. Reaction R01056 (rpiB), as in step 5 of module M00007.
(13) From the product of step 11: D-Xylulose 5-phosphate <=> D-Ribulose 5-phosphate. Reaction R01529 (rpe), as in step 4 of module M00007.
(14) D-Ribulose 5-phosphate <=> D-Ribulose 1,5-bisphosphate. Reaction R01523. No gene is listed for this step.

Pentose phosphate pathway (Pentose phosphate cycle) (module M00004, partly present)
(1) beta-D-Glucose 6-phosphate <=> D-Glucono-1,5-lactone 6-phosphate. Reaction R02736 (zwf), as in step 1 of module M00008. Alternatively: beta-D-Glucose 6-phosphate + NAD+ <=> D-Glucono-1,5-lactone 6-phosphate + NADH + H+ (R10907, EC 1.1.1.363). Catalysed by glucose-6-phosphate 1-dehydrogenase: zwf.
(2) D-Glucono-1,5-lactone 6-phosphate <=> 6-Phospho-D-gluconate. Reaction R02035 (BSY17_2690), as in step 2 of module M00008.
(3) 6-Phospho-D-gluconate <=> D-Ribulose 5-phosphate. Reaction R01528 or R10221. No gene is listed for this step.
(4) D-Ribulose 5-phosphate <=> D-Xylulose 5-phosphate. Reaction R01529 (rpe), as in step 4 of module M00007.
(5) From the product of step 3: D-Ribulose 5-phosphate <=> D-Ribose 5-phosphate. Reaction R01056 (rpiB), as in step 5 of module M00007.
(6) D-Ribose 5-phosphate + D-Xylulose 5-phosphate <=> Sedoheptulose 7-phosphate + D-Glyceraldehyde 3-phosphate. Reaction R01641 (tkt), as in step 3 of module M00007.
(7) Sedoheptulose 7-phosphate + D-Glyceraldehyde 3-phosphate <=> D-Erythrose 4-phosphate + D-Fructose 6-phosphate. Reaction R08575 (fsa), as in step 2 of module M00007.
(8) D-Erythrose 4-phosphate + D-Xylulose 5-phosphate <=> D-Fructose 6-phosphate + D-Glyceraldehyde 3-phosphate. Reaction R01067 (tkt), as in step 1 of module M00007.
(9) D-Fructose 6-phosphate <=> alpha-D-Glucose 6-phosphate. alpha-D-Glucose 6-phosphate <=> D-Fructose 6-phosphate (R13199, EC 5.3.1.9). Catalysed by glucose-6-phosphate isomerase: BSY17_208.
(10) alpha-D-Glucose 6-phosphate <=> beta-D-Glucose 6-phosphate (R02739, EC 5.3.1.9). Catalysed by glucose-6-phosphate isomerase: BSY17_208.

Reductive citrate cycle (Arnon-Buchanan cycle) (module M00173, partly present)
(1) Acetyl-CoA <=> Pyruvate. Reaction R01196 or R10866. No gene is listed for this step.
(2) Pyruvate <=> Phosphoenolpyruvate. Reaction R00206 (ppdK), as in step 2 of module M00169.
(3) Phosphoenolpyruvate <=> Oxaloacetate. Orthophosphate + Oxaloacetate <=> H2O + Phosphoenolpyruvate + CO2 (R00345, EC 4.1.1.31). Catalysed by phosphoenolpyruvate carboxylase: BSY17_1718.
(4) Oxaloacetate <=> (S)-Malate. Reaction R00342. No gene is listed for this step.
(5) (S)-Malate <=> Fumarate. (S)-Malate <=> Fumarate + H2O (R01082, EC 4.2.1.2). Catalysed by fumarate hydratase, class I: BSY17_1809; fumarate hydratase, class II: fumC (BSY17_1106).
(6) Fumarate <=> Succinate. Quinone + Succinate <=> Hydroquinone + Fumarate (R02164, EC 1.3.5.1). Catalysed by succinate dehydrogenase flavoprotein subunit: sdhA (BSY17_699); succinate dehydrogenase iron-sulfur subunit: BSY17_2264; succinate dehydrogenase cytochrome b subunit: sdhC (BSY17_701); succinate dehydrogenase membrane anchor subunit: sdhD (BSY17_700).
(7) Succinate <=> Succinyl-CoA. ATP + Succinate + CoA <=> ADP + Orthophosphate + Succinyl-CoA (R00405, EC 6.2.1.5). Catalysed by succinyl-CoA synthetase alpha subunit: sucD (BSY17_2259); succinyl-CoA synthetase beta subunit: sucC (BSY17_455).
(8) Succinyl-CoA <=> 2-Oxoglutarate. Reaction R01197. No gene is listed for this step.
(9) 2-Oxoglutarate <=> Isocitrate. Isocitrate + NADP+ <=> 2-Oxoglutarate + CO2 + NADPH + H+ (R00267, EC 1.1.1.42). Catalysed by isocitrate dehydrogenase: BSY17_2419.
(10) Isocitrate <=> cis-Aconitate. Isocitrate <=> cis-Aconitate + H2O (R01900, EC 4.2.1.3). Catalysed by aconitate hydratase: acnA (BSY17_2582).
(11) cis-Aconitate <=> Citrate. Citrate <=> cis-Aconitate + H2O (R01325, EC 4.2.1.3). Catalysed by aconitate hydratase: acnA.
(12) Citrate <=> (3S)-Citryl-CoA. Reaction R01322. No gene is listed for this step.
(13) (3S)-Citryl-CoA <=> Oxaloacetate + Acetyl-CoA. Reaction R00354. No gene is listed for this step.

Benzoate degradation, benzoate => catechol / methylbenzoate => methylcatechol (module M00551, partly present)
(1) Benzoate <=> (1R,6S)-1,6-Dihydroxycyclohexa-2,4-diene-1-carboxylate. Benzoate + NADH + H+ + Oxygen <=> (1R,6S)-1,6-Dihydroxycyclohexa-2,4-diene-1-carboxylate + NAD+ (R05621, EC 1.14.12.10). Catalysed by benzoate/toluate 1,2-dioxygenase subunit alpha: BSY17_107; benzoate/toluate 1,2-dioxygenase subunit beta: benB (BSY17_106).
(2) (1R,6S)-1,6-Dihydroxycyclohexa-2,4-diene-1-carboxylate <=> Catechol. (1R,6S)-1,6-Dihydroxycyclohexa-2,4-diene-1-carboxylate + NAD+ <=> Catechol + NADH + CO2 + H+ (R00813, EC 1.3.1.25). Catalysed by dihydroxycyclohexadiene carboxylate dehydrogenase: BSY17_105.
(3) New starting compound: Toluate <=> cis-1,2-Dihydroxy-4-methylcyclohexa-3,5-diene-1-carboxylate. Toluate + Oxygen + NADH + H+ <=> cis-1,2-Dihydroxy-4-methylcyclohexa-3,5-diene-1-carboxylate + NAD+ (R05290, EC 1.14.12.-). Catalysed by benzoate/toluate 1,2-dioxygenase subunit alpha: BSY17_107; benzoate/toluate 1,2-dioxygenase subunit beta: benB.
(4) cis-1,2-Dihydroxy-4-methylcyclohexa-3,5-diene-1-carboxylate <=> 4-Methylcatechol. cis-1,2-Dihydroxy-4-methylcyclohexa-3,5-diene-1-carboxylate + NAD+ <=> 4-Methylcatechol + CO2 + NADH + H+ (R05292, EC 1.3.1.67). Catalysed by dihydroxycyclohexadiene carboxylate dehydrogenase: BSY17_105.
(5) New starting compound: o-Toluate <=> 1,2-Dihydroxy-6-methylcyclohexa-3,5-dienecarboxylate. o-Toluate + Oxygen + NADH + H+ <=> 1,2-Dihydroxy-6-methylcyclohexa-3,5-dienecarboxylate + NAD+ (R05428, EC 1.14.12.-). Catalysed by benzoate/toluate 1,2-dioxygenase subunit alpha: BSY17_107; benzoate/toluate 1,2-dioxygenase subunit beta: benB.
(6) 1,2-Dihydroxy-6-methylcyclohexa-3,5-dienecarboxylate <=> 2,3-Dihydroxytoluene. 1,2-Dihydroxy-6-methylcyclohexa-3,5-dienecarboxylate + NAD+ <=> 2,3-Dihydroxytoluene + NADH + CO2 + H+ (R05314, EC 1.3.1.68). Catalysed by dihydroxycyclohexadiene carboxylate dehydrogenase: BSY17_105.
(7) New starting compound: m-Methylbenzoate <=> 1,6-Dihydroxy-5-methylcyclohexa-2,4-dienecarboxylate. m-Methylbenzoate + NADH + Oxygen + H+ <=> 1,6-Dihydroxy-5-methylcyclohexa-2,4-dienecarboxylate + NAD+ (R05665, EC 1.14.12.-). Catalysed by benzoate/toluate 1,2-dioxygenase subunit alpha: BSY17_107; benzoate/toluate 1,2-dioxygenase subunit beta: benB.
(8) 1,6-Dihydroxy-5-methylcyclohexa-2,4-dienecarboxylate <=> 2,3-Dihydroxytoluene. 1,6-Dihydroxy-5-methylcyclohexa-2,4-dienecarboxylate + NAD+ <=> 2,3-Dihydroxytoluene + CO2 + NADH + H+ (R05309, EC 1.3.1.-). Catalysed by dihydroxycyclohexadiene carboxylate dehydrogenase: BSY17_105.

Ethylmalonyl pathway (module M00373, partly present)
(1) Acetyl-CoA <=> Acetoacetyl-CoA. 2 Acetyl-CoA <=> CoA + Acetoacetyl-CoA (R00238, EC 2.3.1.16, 2.3.1.9). Catalysed by acetyl-CoA C-acetyltransferase: BSY17_263, BSY17_2695, BSY17_3804, BSY17_3807, BSY17_3844.
(2) Acetoacetyl-CoA <=> (R)-3-Hydroxybutanoyl-CoA. (R)-3-Hydroxybutanoyl-CoA + NADP+ <=> Acetoacetyl-CoA + NADPH + H+ (R01977, EC 1.1.1.36). Catalysed by acetoacetyl-CoA reductase: phbB (BSY17_643).
(3) (R)-3-Hydroxybutanoyl-CoA <=> Crotonoyl-CoA. Reaction R03027. No gene is listed for this step.
(4) Crotonoyl-CoA <=> (2S)-Ethylmalonyl-CoA. Reaction R09291. No gene is listed for this step.
(5) (2S)-Ethylmalonyl-CoA <=> (2R)-Ethylmalonyl-CoA (R09979, EC 5.1.99.1). Catalysed by methylmalonyl-CoA/ethylmalonyl-CoA epimerase: mce (BSY17_268).
(6) (2R)-Ethylmalonyl-CoA <=> (2S)-Methylsuccinyl-CoA. Reaction R09292. No gene is listed for this step.
(7) (2S)-Methylsuccinyl-CoA <=> 2-Methylfumaryl-CoA. Reaction R09293. No gene is listed for this step.
(8) 2-Methylfumaryl-CoA <=> L-erythro-3-Methylmalyl-CoA. Reaction R05076. No gene is listed for this step.
(9) L-erythro-3-Methylmalyl-CoA <=> Propanoyl-CoA + Glyoxylate. Reaction R00934. No gene is listed for this step.
(10) Glyoxylate <=> L-Malyl-CoA. Reaction R00473. No gene is listed for this step.
(11) L-Malyl-CoA <=> (S)-Malate. L-Malyl-CoA + H2O <=> (S)-Malate + CoA (R10612, EC 3.1.2.30). Catalysed by (3S)-malyl-CoA thioesterase: BSY17_744.
(12) From the product of step 9: Propanoyl-CoA <=> (S)-Methylmalonyl-CoA. ATP + Propanoyl-CoA + HCO3- <=> ADP + Orthophosphate + (S)-Methylmalonyl-CoA (R01859, EC 6.4.1.3). Catalysed by propionyl-CoA carboxylase alpha subunit: BSY17_264; propionyl-CoA carboxylase beta subunit: BSY17_269.
(13) (S)-Methylmalonyl-CoA <=> (R)-Methylmalonyl-CoA. (R)-Methylmalonyl-CoA <=> (S)-Methylmalonyl-CoA (R02765, EC 5.1.99.1). Catalysed by methylmalonyl-CoA/ethylmalonyl-CoA epimerase: mce.
(14) (R)-Methylmalonyl-CoA <=> Succinyl-CoA (R00833, EC 5.4.99.2). Catalysed by methylmalonyl-CoA mutase: BSY17_267.

Xylene degradation, xylene => methylbenzoate (module M00537, partly present)
(1) p-Xylene <=> 4-Methylbenzyl alcohol. Reaction R05288. No gene is listed for this step.
(2) 4-Methylbenzyl alcohol <=> p-Tolualdehyde. 4-Methylbenzyl alcohol + NAD+ <=> p-Tolualdehyde + NADH + H+ (R05282, EC 1.1.1.90). Catalysed by aryl-alcohol dehydrogenase: BSY17_2027, xylB (BSY17_3789).
(3) p-Tolualdehyde <=> Toluate. p-Tolualdehyde + NADP+ + H2O <=> Toluate + NADPH + H+ (R05289, EC 1.2.1.28). Catalysed by benzaldehyde dehydrogenase (NAD): BSY17_3075.
(4) New starting compound: o-Xylene <=> 2-Methylbenzyl alcohol. Reaction R05442. No gene is listed for this step.
(5) 2-Methylbenzyl alcohol <=> 2-Methylbenzaldehyde. 2-Methylbenzyl alcohol + NAD+ <=> 2-Methylbenzaldehyde + NADH + H+ (R05348, EC 1.1.1.90). Catalysed by aryl-alcohol dehydrogenase: BSY17_2027, xylB.
(6) 2-Methylbenzaldehyde <=> o-Toluate. 2-Methylbenzaldehyde + NADP+ + H2O <=> o-Toluate + NADPH + H+ (R05663, EC 1.2.1.28). Catalysed by benzaldehyde dehydrogenase (NAD): BSY17_3075.
(7) New starting compound: m-Xylene <=> 3-Methylbenzyl alcohol. Reaction R05443. No gene is listed for this step.
(8) 3-Methylbenzyl alcohol <=> 3-Methylbenzaldehyde. 3-Methylbenzyl alcohol + NAD+ <=> 3-Methylbenzaldehyde + NADH + H+ (R05347, EC 1.1.1.90). Catalysed by aryl-alcohol dehydrogenase: BSY17_2027, xylB.
(9) 3-Methylbenzaldehyde <=> m-Methylbenzoate. 3-Methylbenzaldehyde + NADP+ + H2O <=> m-Methylbenzoate + NADPH + H+ (R05664, EC 1.2.1.28). Catalysed by benzaldehyde dehydrogenase (NAD): BSY17_3075.

Assimilatory sulfate reduction, sulfate => H2S (module M00176, partly present)
(1) Sulfate <=> Adenylyl sulfate. ATP + Sulfate <=> Diphosphate + Adenylyl sulfate (R00529, EC 2.7.7.4). Catalysed by bifunctional enzyme CysN/CysC: cysC (BSY17_680); sulfate adenylyltransferase subunit 2: cysD (BSY17_679).
(2) Adenylyl sulfate <=> 3'-Phosphoadenylyl sulfate. ATP + Adenylyl sulfate <=> ADP + 3'-Phosphoadenylyl sulfate (R00509, EC 2.7.1.25). Catalysed by bifunctional enzyme CysN/CysC: cysC.
(3) 3'-Phosphoadenylyl sulfate <=> Sulfite. Thioredoxin + 3'-Phosphoadenylyl sulfate <=> Thioredoxin disulfide + Sulfite + Adenosine 3',5'-bisphosphate (R02021, EC 1.8.4.8). Catalysed by phosphoadenosine phosphosulfate reductase: BSY17_629.
(4) Sulfite <=> Hydrogen sulfide. Hydrogen sulfide + 3 NADP+ + 3 H2O <=> Sulfite + 3 NADPH + 3 H+ (R00858, EC 1.8.1.2). Catalysed by sulfite reductase (NADPH) hemoprotein beta-component: BSY17_626.

Galacturonate degradation, bacteria, galacturonate => pyruvate + glyceraldehyde-3P (module M00631, partly present)
(1) D-Galacturonate <=> D-Tagaturonate (R01983, EC 5.3.1.12). Catalysed by glucuronate isomerase: BSY17_3867.
(2) D-Tagaturonate <=> D-Altronate. Reaction R02555. No gene is listed for this step.
(3) D-Altronate <=> 2-Dehydro-3-deoxy-D-gluconate. D-Altronate <=> 2-Dehydro-3-deoxy-D-gluconate + H2O (R01540, EC 4.2.1.7). Catalysed by altronate hydrolase: BSY17_3763.
(4) 2-Dehydro-3-deoxy-D-gluconate <=> 2-Dehydro-3-deoxy-6-phospho-D-gluconate. ATP + 2-Dehydro-3-deoxy-D-gluconate <=> ADP + 2-Dehydro-3-deoxy-6-phospho-D-gluconate (R01541, EC 2.7.1.45). Catalysed by 2-dehydro-3-deoxygluconokinase: BSY17_2860.
(5) 2-Dehydro-3-deoxy-6-phospho-D-gluconate <=> Pyruvate + D-Glyceraldehyde 3-phosphate. Reaction R05605 (eda), as in step 4 of module M00008.

Phthalate degradation, phthalate => protocatechuate (module M00623, partly present)
(1) Phthalate <=> cis-4,5-Dihydroxycyclohexa-1(6),2-diene-1,2-dicarboxylate. Phthalate + Oxygen + NADH + H+ <=> cis-4,5-Dihydroxycyclohexa-1(6),2-diene-1,2-dicarboxylate + NAD+ (R03630, EC 1.14.12.7). Catalysed by phthalate 4,5-dioxygenase: BSY17_2023, BSY17_4182.
(2) cis-4,5-Dihydroxycyclohexa-1(6),2-diene-1,2-dicarboxylate <=> 4,5-Dihydroxyphthalate. cis-4,5-Dihydroxycyclohexa-1(6),2-diene-1,2-dicarboxylate + NAD+ <=> 4,5-Dihydroxyphthalate + NADH + H+ (R05275, EC 1.3.1.64). Catalysed by phthalate 4,5-cis-dihydrodiol dehydrogenase: BSY17_4183.
(3) 4,5-Dihydroxyphthalate <=> 3,4-Dihydroxybenzoate. 4,5-Dihydroxyphthalate <=> 3,4-Dihydroxybenzoate + CO2 (R01635, EC 4.1.1.55). Catalysed by 4,5-dihydroxyphthalate decarboxylase: BSY17_4180, BSY17_4184.

Toluene degradation, toluene => benzoate (module M00538, partly present)
(1) Toluene <=> Benzyl alcohol. Reaction R02550. No gene is listed for this step.
(2) Benzyl alcohol <=> Benzaldehyde. Benzyl alcohol + NAD+ <=> Benzaldehyde + NADH + H+ (R01763, EC 1.1.1.90). Catalysed by aryl-alcohol dehydrogenase: BSY17_2027, xylB.
(3) Benzaldehyde <=> Benzoate. Benzaldehyde + NAD+ + H2O <=> Benzoate + NADH + H+ (R01419, EC 1.2.1.28). Catalysed by benzaldehyde dehydrogenase (NAD): BSY17_3075.

Further reactions
  Acetyl-CoA <=> Malonyl-CoA. ATP + Acetyl-CoA + HCO3- <=> ADP + Orthophosphate + Malonyl-CoA (R00742, EC 6.4.1.2). Catalysed by acetyl-CoA carboxylase, biotin carboxylase subunit: accC (BSY17_2205); acetyl-CoA carboxylase carboxyl transferase subunit alpha: accA (BSY17_2441); acetyl-CoA carboxylase carboxyl transferase subunit beta: accD (BSY17_133); acetyl-CoA carboxylase biotin carboxyl carrier protein: accB (BSY17_2206).
  3-Hydroxypropionyl-CoA <=> Propenoyl-CoA. 3-Hydroxypropionyl-CoA <=> Propenoyl-CoA + H2O (R03045, EC 4.2.1.17). Catalysed by enoyl-CoA hydratase: BSY17_2700; 3-hydroxyacyl-CoA dehydrogenase / enoyl-CoA hydratase / 3-hydroxybutyryl-CoA epimerase: BSY17_2694.
  Propenoyl-CoA <=> Propanoyl-CoA. Propanoyl-CoA + NADP+ <=> Propenoyl-CoA + NADPH + H+ (R00919, EC 1.3.1.-). Catalysed by acrylyl-CoA reductase (NADPH): BSY17_3737.
  Crotonoyl-CoA <=> (S)-3-Hydroxybutanoyl-CoA. (S)-3-Hydroxybutanoyl-CoA <=> Crotonoyl-CoA + H2O (R03026, EC 4.2.1.17). Catalysed by enoyl-CoA hydratase: BSY17_2700; 3-hydroxyacyl-CoA dehydrogenase / enoyl-CoA hydratase / 3-hydroxybutyryl-CoA epimerase: BSY17_2694.
  (S)-3-Hydroxybutanoyl-CoA <=> Acetoacetyl-CoA. (S)-3-Hydroxybutanoyl-CoA + NAD+ <=> Acetoacetyl-CoA + NADH + H+ (R01975, EC 1.1.1.35). Catalysed by 3-hydroxyacyl-CoA dehydrogenase / enoyl-CoA hydratase / 3-hydroxybutyryl-CoA epimerase: BSY17_2694.
  2-Hydroxymuconate <=> gamma-Oxalocrotonate (R03966, EC 5.3.2.6). Catalysed by 4-oxalocrotonate tautomerase: BSY17_113, BSY17_339.
  2-Hydroxy-2,4-pentadienoate <=> 4-Hydroxy-2-oxopentanoate. 2-Hydroxy-2,4-pentadienoate + H2O <=> 4-Hydroxy-2-oxopentanoate (R02601, EC 4.2.1.80). Catalysed by 2-keto-4-pentenoate hydratase: BSY17_3779.
  2-Hydroxy-5-methyl-cis,cis-muconate <=> 2-Oxo-5-methyl-cis-muconate (R05389, EC 5.3.2.6). Catalysed by 4-oxalocrotonate tautomerase: BSY17_113, BSY17_339.
  Oxaloacetate + Acetyl-CoA <=> Citrate. Citrate + CoA <=> Acetyl-CoA + H2O + Oxaloacetate (R00351, EC 2.3.3.1). Catalysed by citrate synthase: gltA (BSY17_3048).
  Isocitrate <=> Oxalosuccinate. Isocitrate + NADP+ <=> Oxalosuccinate + NADPH + H+ (R01899, EC 1.1.1.42). Catalysed by isocitrate dehydrogenase: BSY17_2419.
  Oxalosuccinate <=> 2-Oxoglutarate. Oxalosuccinate <=> 2-Oxoglutarate + CO2 (R00268, EC 1.1.1.42). Catalysed by isocitrate dehydrogenase: BSY17_2419.
  2-Oxoglutarate <=> L-Glutamate. L-Glutamate + NADP+ + H2O <=> 2-Oxoglutarate + Ammonia + NADPH + H+ (R00248, EC 1.4.1.13). Catalysed by glutamate synthase (NADPH) large chain: gltB (BSY17_1324); glutamate synthase (NADPH) small chain: gltD (BSY17_1323).
  5-Oxopentanoate <=> Glutarate. 5-Oxopentanoate + NAD+ + H2O <=> Glutarate + NADH + H+ (R02401, EC 1.2.1.20). Catalysed by succinate-semialdehyde dehydrogenase / glutarate-semialdehyde dehydrogenase: BSY17_3480, BSY17_3506.
  Glycine <=> L-Serine. 5,10-Methylenetetrahydrofolate + Glycine + H2O <=> Tetrahydrofolate + L-Serine (R00945, EC 2.1.2.1). Catalysed by glycine hydroxymethyltransferase: BSY17_616.
  Hydroxypyruvate <=> D-Glycerate. D-Glycerate + NAD+ <=> Hydroxypyruvate + NADH + H+ (R01388, EC 1.1.1.26, 1.1.1.81). Catalysed by glyoxylate reductase: BSY17_2577; glyoxylate/hydroxypyruvate reductase: BSY17_3526.
  2-Phospho-D-glycerate <=> Phosphoenolpyruvate. 2-Phospho-D-glycerate <=> Phosphoenolpyruvate + H2O (R00658, EC 4.2.1.11). Catalysed by enolase 1/2/3: eno (BSY17_398).
